Glycerophospholipid metabolism in an organism or community that the file does not name
Subsystem of EhellemATCC50504 (maureencarey/paradigm), a genome-scale metabolic model of an organism or community that the file does not name. It holds 24 reactions and 10 genes.
The model file names no subsystems; reactions are grouped by the subsystem or pathway that their identifiers have in BiGG, VMH, KEGG or MetaCyc, so a group may be only a fragment of its pathway.

- 1-octadecanoyl-sn-glycerol 3-phosphate + Octadecanoyl-ACP (n-C18:0ACP) → Acyl carrier protein + 1,2-dioctadecanoyl-sn-glycerol 3-phosphate in the cytosol. 1-octadecanoyl-sn-glycerol 3-phosphate O-acyltransferase (n-C18:0) (EC 2.3.1.51), encoded by EHEL_100320-t26_1-p1.
- CTP + 3 H+ + 1-(9Z)-octadecenoyl,2-hexadecanoyl-sn-glycerol 3-phosphate → CDP-1-(11Z)-octadecenoyl,2-hexadecanoyl-sn-glycerol + Diphosphate in the cytosol. CDP-diacylglycerol synthetase (18:1(9Z)/16:0), encoded by EHEL_051370-t26_1-p1.
- CDP-1-(11Z)-octadecenoyl,2-hexadecanoyl-sn-glycerol + Myo-Inositol → CMP + 2 H+ + 1-Phosphatidyl-D-myo-inositol (1-(9Z)-octadecenoyl,2-hexadecanoyl, 18:1(9Z)/16:0) in the cytosol. CDP-diacylglycerol: myo-inositol 3-phosphatidyltransferase (18:1(9Z)/16:0), encoded by EHEL_010880-t26_1-p1.
- 1-Acyl-sn-glycero-3-phosphoethanolamine (n-C18:0) + H2O → Sn-Glycero-3-phosphoethanolamine + H+ + Octadecanoate (n-C18:0) in the cytosol. Lysophospholipase (18:0), encoded by EHEL_050120-t26_1-p1.
- 1-Acyl-sn-glycero-3-phosphoethanolamine (18:1(9Z)) + H2O → Sn-Glycero-3-phosphoethanolamine + H+ + Octadecenoate (18:1(9Z)) in the cytosol. Lysophospholipase (18:1(9Z)), encoded by EHEL_050120-t26_1-p1.
- 1-tetradec-7-enoyl-sn-glycerol 3-phosphate + Cis-tetradec-7-enoyl-[acyl-carrier protein] (n-C14:1) → Acyl carrier protein + 1,2-ditetradec-7-enoyl-sn-glycerol 3-phosphate in the cytosol. 1-tetradec-7-enoyl-sn-glycerol 3-phosphate O-acyltransferase (n-C14:1) (EC 2.3.1.51), encoded by EHEL_100320-t26_1-p1.
- CTP + Ethanolamine phosphate + H+ → CDPethanolamine + Diphosphate in the cytosol. Phosphoethanolamine cytidyltransferase (EC 2.7.7.14), encoded by EHEL_110750-t26_1-p1.
- 1,2-Diacyl-sn-glycerol (1-octadecanoyl,2-(9Z)-octadecenoyl, 18:0/18:1(9Z)) + CDPethanolamine → CMP + H+ + Phosphatidylethanolamine (18:0/18:1(9Z)) in the cytosol. CDP-ethanolamine: diacylglycerol ethanolamine phosphotransferase (18:0/18:1(9Z)), encoded by EHEL_110490-t26_1-p1.
- 1,2-Diacyl-sn-glycerol (1-(11Z)-octadecenoyl,2-(9Z)-octadecenoyl, 18:1(11Z)/18:1(9Z)) + CDPethanolamine → CMP + H+ + Phosphatidylethanolamine (18:1(11Z)/18:1(9Z)) in the cytosol. CDP-ethanolamine: diacylglycerol ethanolamine phosphotransferase (18:1(11Z)/18:1(9Z)), encoded by EHEL_110490-t26_1-p1.
- 1,2-Diacyl-sn-glycerol (1,2-di-(9Z)-octadecenoyl, 18:1(9Z)/18:1(9Z)) + CDPethanolamine → CMP + H+ + Phosphatidylethanolamine (18:1(9Z)/18:1(9Z)) in the cytosol. CDP-ethanolamine: diacylglycerol ethanolamine phosphotransferase (18:1(9Z)/18:1(9Z)), encoded by EHEL_110490-t26_1-p1.
- 1-hexadec-9-enoyl-sn-glycerol 3-phosphate + Cis-hexadec-9-enoyl-[acyl-carrier protein] (n-C16:1) → Acyl carrier protein + 1,2-dihexadec-9-enoyl-sn-glycerol 3-phosphate in the cytosol. 1-hexadec-7-enoyl-sn-glycerol 3-phosphate O-acyltransferase (n-C16:1) (EC 2.3.1.51), encoded by EHEL_100320-t26_1-p1.
- Choline phosphate + CTP + H+ → CDPcholine + Diphosphate in the cytosol. Choline phosphate cytididyltransferase (EC 2.7.7.15), encoded by EHEL_101630-t26_1-p1.
- CTP + 3 H+ + 1-(11Z)-octadecenoyl,2-hexadecanoyl-sn-glycerol 3-phosphate → CDP-1-(9Z)-octadecenoyl,2-hexadecanoyl-sn-glycerol + Diphosphate in the cytosol. CDP-diacylglycerol synthetase (18:1(11Z)/16:0), encoded by EHEL_051370-t26_1-p1.
- CDP-1-(9Z)-octadecenoyl,2-hexadecanoyl-sn-glycerol + Myo-Inositol → CMP + 2 H+ + 1-Phosphatidyl-D-myo-inositol (1-(11Z)-octadecenoyl,2-hexadecanoyl, 18:1(11Z)/16:0) in the cytosol. CDP-diacylglycerol: myo-inositol 3-phosphatidyltransferase (18:1(11Z)/16:0), encoded by EHEL_010880-t26_1-p1.
- 1-Acyl-sn-glycero-3-phosphoethanolamine (18:1(11Z)) + H2O → Sn-Glycero-3-phosphoethanolamine + H+ + Octadecenoate (n-C18:1) in the cytosol. Lysophospholipase (18:1(11Z)), encoded by EHEL_050120-t26_1-p1.
- 1-Acyl-sn-glycero-3-phosphoethanolamine (18:2(9Z,12Z)) + H2O → Sn-Glycero-3-phosphoethanolamine + H+ + Linoleic acid (all cis C18:2) n-6 in the cytosol. Lysophospholipase (18:2(9Z,12Z)), encoded by EHEL_050120-t26_1-p1.
- 1-dodecanoyl-sn-glycerol 3-phosphate + Dodecanoyl-ACP (n-C12:0ACP) → Acyl carrier protein + 1,2-didodecanoyl-sn-glycerol 3-phosphate in the cytosol. 1-tetradecanoyl-sn-glycerol 3-phosphate O-acyltransferase (n-C12:0) (EC 2.3.1.51), encoded by EHEL_100320-t26_1-p1.
- 1-tetradecanoyl-sn-glycerol 3-phosphate + Myristoyl-ACP (n-C14:0ACP) → Acyl carrier protein + 1,2-ditetradecanoyl-sn-glycerol 3-phosphate in the cytosol. 1-tetradecanoyl-sn-glycerol 3-phosphate O-acyltransferase (n-C14:0) (EC 2.3.1.51), encoded by EHEL_100320-t26_1-p1.
- 1-hexadecanoyl-sn-glycerol 3-phosphate + Palmitoyl-ACP (n-C16:0ACP) → Acyl carrier protein + 1,2-dihexadecanoyl-sn-glycerol 3-phosphate in the cytosol. 1-hexadecanoyl-sn-glycerol 3-phosphate O-acyltransferase (n-C16:0) (EC 2.3.1.51), encoded by EHEL_100320-t26_1-p1.
- H2O + 1,2-dihexadecanoyl-sn-glycerol 3-phosphate → 1,2-Diacyl-sn-glycerol (dihexadecanoyl, n-C16:0) + Phosphate in the cytosol. Phosphatidate phosphatase (n-C16:0) (EC 3.1.3.4), no gene assigned.
- 1-octadec-11-enoyl-sn-glycerol 3-phosphate + Cis-octadec-11-enoyl-[acyl-carrier protein] (n-C18:1) → Acyl carrier protein + 1,2-dioctadec-11-enoyl-sn-glycerol 3-phosphate in the cytosol. 1-octadec-7-enoyl-sn-glycerol 3-phosphate O-acyltransferase (n-C18:1) (EC 2.3.1.51), encoded by EHEL_100320-t26_1-p1.
- Sn-Glycero-3-phosphocholine + H2O → Choline + Glycerol 3-phosphate + H+ in the cytosol. Glycerophosphodiester phosphodiesterase (Glycerophosphocholine) (EC 3.1.4.46, 3.1.4.2), encoded by EHEL_011290-t26_1-p1.
- Glycerol 3-phosphate + Menaquinone 7 → Dihydroxyacetone phosphate + Menaquinol 7 in the cytosol. Glycerol 3 phosphate dehydrogenase  menaquinone 7, encoded by EHEL_100880-t26_1-p1.
- Dihydroxyacetone phosphate + H+ + Nicotinamide adenine dinucleotide - reduced → Glycerol 3-phosphate + Nicotinamide adenine dinucleotide in the cytosol. Glycerol 3 phosphate dehydrogenase  NAD (EC 1.1.1.94, 1.1.1.8), encoded by EHEL_050300-t26_1-p1.

Genes: EHEL_100320-t26_1-p1, EHEL_010880-t26_1-p1, EHEL_051370-t26_1-p1, EHEL_110490-t26_1-p1, EHEL_050120-t26_1-p1, EHEL_100880-t26_1-p1, EHEL_110750-t26_1-p1, EHEL_101630-t26_1-p1, EHEL_050300-t26_1-p1, EHEL_011290-t26_1-p1